# Phosphatidylcholine Biosynthesis PC(18:1(9Z)/18:3(6Z,9Z,12Z)) (SMP0014428, PW015299)

Organism: Homo sapiens
Category: Metabolite Pathway / Metabolic

## Reactions
1. PS(18:1(9Z)/18:3(6Z,9Z,12Z)) => Carbon dioxide + PE(18:1(9Z)/18:3(6Z,9Z,12Z)); catalyst: Phosphatidylserine decarboxylase proenzyme (PISD)
2. S-Adenosylmethionine + PE(18:1(9Z)/18:3(6Z,9Z,12Z)) => S-Adenosylhomocysteine + PE-NMe(18:1(9Z)/18:3(6Z,9Z,12Z)); catalyst: Phosphatidylethanolamine N-methyltransferase (PEMT)
3. PE-NMe(18:1(9Z)/18:3(6Z,9Z,12Z)) + S-Adenosylmethionine => S-Adenosylhomocysteine + PE-NMe2(18:1(9Z)/18:3(6Z,9Z,12Z)); catalyst: Phosphatidylethanolamine N-methyltransferase (PEMT); EC 2.1.1.71
4. S-Adenosylmethionine + PE-NMe2(18:1(9Z)/18:3(6Z,9Z,12Z)) => S-Adenosylhomocysteine + PC(18:1(9Z)/18:3(6Z,9Z,12Z)); catalyst: Phosphatidylethanolamine N-methyltransferase (PEMT); EC 2.1.1.71
5. Ethanolamine + Adenosine triphosphate => Adenosine diphosphate + Hydrogen Ion + O-Phosphoethanolamine; catalyst: Choline kinase alpha (CHKA); EC 2.7.1.82
6. Cytidine triphosphate + O-Phosphoethanolamine => CDP-Ethanolamine + Pyrophosphate; catalyst: Ethanolamine-phosphate cytidylyltransferase (PCYT2); EC 2.7.7.14
7. CDP-Ethanolamine + DG(18:1(9Z)/18:3(6Z,9Z,12Z)/0:0) => Cytidine monophosphate + PE(18:1(9Z)/18:3(6Z,9Z,12Z)); catalyst: Choline/ethanolaminephosphotransferase 1 (CEPT1)
8. Choline + Adenosine triphosphate => Adenosine diphosphate + Phosphorylcholine; catalyst: Choline kinase alpha (CHKA)
9. Cytidine triphosphate + Phosphorylcholine => CDP-Choline + Pyrophosphate; catalyst: Choline-phosphate cytidylyltransferase A (PCYT1A); EC 2.7.7.15
10. CDP-Choline + DG(18:1(9Z)/18:3(6Z,9Z,12Z)/0:0) => Cytidine monophosphate + PC(18:1(9Z)/18:3(6Z,9Z,12Z)) + Hydrogen Ion; catalyst: Choline/ethanolaminephosphotransferase 1 (CEPT1)

## Proteins
Phosphatidylethanolamine N-methyltransferase (PEMT, Q9UBM1); Phosphatidylserine decarboxylase proenzyme (PISD, Q9UG56); Ethanolamine-phosphate cytidylyltransferase (PCYT2, Q99447); Choline/ethanolaminephosphotransferase 1 (CEPT1, Q9Y6K0); Choline kinase alpha (CHKA, P35790); Choline-phosphate cytidylyltransferase A (PCYT1A, P49585)

## Metabolites
Adenosine diphosphate; Adenosine triphosphate; CDP-Choline; CDP-Ethanolamine; Carbon dioxide; Choline; Cytidine monophosphate; Cytidine triphosphate; DG(18:1(9Z)/18:3(6Z,9Z,12Z)/0:0); Ethanolamine; Hydrogen Ion; O-Phosphoethanolamine; PC(18:1(9Z)/18:3(6Z,9Z,12Z)); PE(18:1(9Z)/18:3(6Z,9Z,12Z)); PE-NMe(18:1(9Z)/18:3(6Z,9Z,12Z)); PE-NMe2(18:1(9Z)/18:3(6Z,9Z,12Z)); PS(18:1(9Z)/18:3(6Z,9Z,12Z)); Phosphorylcholine; Pyrophosphate; S-Adenosylhomocysteine; S-Adenosylmethionine

## Summary
Phosphatidylcholines (PC) are a class of phospholipids that incorporate a phosphocholine headgroup into a diacylglycerol backbone. They are the most abundant phospholipid in eukaryotic cell membranes and has both structural and signalling roles. In eukaryotes, there exist two phosphatidylcholine biosynthesis pathways: the Kennedy pathway and the methylation pathway. The Kennedy pathway begins with the direct phosphorylation of free choline into phosphocholine followed by conversion into CDP-choline and subsequently phosphatidylcholine. It is the major synthesis route in animals. The methylation pathway involves the 3 successive methylations of phosphatidylethanolamine to form phosphatidylcholine. The first reaction of the Kennedy pathway involves the cytosol-localized enzyme choline/ethanolamine kinase catalyzing the conversion of choline into phosphocholine. Second, choline-phosphate cytidylyltransferase, localized to the endoplasmic reticulum membrane, catalyzes the conversion of phosphocholine to CDP-choline. Last, choline/ethanolaminephosphotransferase catalyzes phosphatidylcholine biosynthesis from CDP-choline. It requires either magnesium or manganese ions as cofactors. A parallel Kennedy pathway forms phosphatidylethanolamine from ethanolamine - the only difference being a different enzyme, ethanolamine-phosphate cytidylyltransferase, catalyzing the second step. Phosphatidylethanolamine is also synthesized from phosphatidylserine in the mitochondrial membrane by phosphatidylserine decarboxylase. Phosphatidylethanolamine funnels into the methylation pathway in which phosphatidylethanolamine N-methyltransferase (PEMT) then catalyzes three sequential N-methylation steps to convert phosphatidylethanolamine to phosphatidylcholine. PEMT uses S-adenosyl-L-methionine as a methyl donor.

## References
PMID 19915674, PMID 22791820, PMID 10893425, PMID 24387990, PMID 24387991, PMID 7918629, PMID 9083101, PMID 14702039